1155766.14 (emmamglass/PATHGENN): Fructose and mannose metabolism
Organism: Enterococcus faecium Aus0004
17 reactions and 64 genes.
The model file names no subsystems; reactions are grouped by the subsystem or pathway that their identifiers have in BiGG, VMH, KEGG or MetaCyc, so a group may be only a fragment of its pathway.
Gene identifiers with a prefix, such as efa:EF3139, appear to be sequence matches in KEGG and can belong to other species.

1. Protein-N(pai)-phosphohistidine:sugar N(pai)-phosphotransferase (rxn15351_c), EC 2.7.1.69
   beta-D-Mannose + Protein N-pros-phosphohistidine ⇌ D-mannose-6-phosphate + Protein histidine  (cytosol)
   Genes: efa:EF3139 or ssb:SSUBM407_0391 or eav:EH197_13630 or efc:EFAU004_00679 or efc:EFAU004_01498 or lzh:D1B17_12095 or efc:EFAU004_01944 or efc:EFAU004_01833 or efc:EFAU004_00744 or efc:EFAU004_02706 or bcl:ABC4073 or efc:EFAU004_00680 or ljo:LJ_0742 or efc:EFAU004_01943 or efc:EFAU004_00743 or efc:EFAU004_00746 or lalw:BTM29_03550 or lpq:AF91_15385 or efa:EF3138 or efc:EFAU004_01832 or lpk:LACPI_1487 or efu:HMPREF0351_10703 or efc:EFAU004_00745 or efc:EFAU004_01830 or eav:EH197_23470 or efc:EFAU004_01495 or bcir:C2I06_15495 or efc:EFAU004_02704 or efc:EFAU004_01942

2. D-mannose-6-phosphate aldose-ketose-isomerase (rxn32684_c), EC 5.3.1.8
   D-mannose-6-phosphate ⇌ 6-O-phosphonato-beta-D-fructofuranose  (cytosol)
   Genes: efc:EFAU004_02323

3. D-Mannitol-1-Phosphate:Nad+ 5-Oxidoreductase (rxn15354_c), EC 1.1.1.140
   D-mannitol-1-phosphate + NAD ⇌ NADH + H+ + 6-O-phosphonato-beta-D-fructofuranose  (cytosol)
   Genes: efc:EFAU004_02315

4. ATP:D-fructose 6-phosphotransferase (rxn32658_c), EC 2.7.1.1, 2.7.1.4
   ATP + D-Fructose ⇌ ADP + H+ + 6-O-phosphonato-beta-D-fructofuranose  (cytosol)
   Genes: efc:EFAU004_02555 or efu:HMPREF0351_10709 or efc:EFAU004_01835

5. D-Mannose 6-phosphate 1,6-phosphomutase (rxn32754_c), EC 5.4.2.8
   D-Mannose1-phosphate ⇌ D-mannose-6-phosphate  (cytosol)
   Genes: efn:DENG_00706

6. Protein-N(pai)-phosphohistidine:sugar N(pai)-phosphotransferase (rxn06348_c), EC 2.7.1.69
   D-Fructose + Protein N-pros-phosphohistidine ⇌ D-fructose-1-phosphate + Protein histidine  (cytosol)
   Genes: efc:EFAU004_01951 or vbs:EGM51_02245 or efc:EFAU004_00700 or eav:EH197_06310 or efc:EFAU004_01952 or efc:EFAU004_01658 or efc:EFAU004_00699

7. Fructose-1-Phosphate Kinase (rxn30019_c), EC 2.7.1.56
   ATP + D-fructose-1-phosphate ⇌ ADP + H+ + D-fructose-1,6-bisphosphate  (cytosol)
   Genes: efc:EFAU004_01953 or efc:EFAU004_01659

8. D-Fructose 1-phosphate D-glyceraldehyde-3-phosphate-lyase (rxn38459_c), EC 4.1.2.13
   D-fructose-1-phosphate ⇌ D-Glyceraldehyde + Glycerone-phosphate  (cytosol)
   Genes: efc:EFAU004_00695 or efc:EFAU004_00358 or efc:EFAU004_00701

9. L-Fuculose-1-Phosphate Lactaldehyde-Lyase (rxn31851_c), EC 4.1.2.17
   L-Fuculose1-phosphate ⇌ L-Lactaldehyde + Glycerone-phosphate  (cytosol)
   Genes: efc:EFAU004_01255

10. L-Rhamnulose-1-phosphate lactaldehyde-lyase (rxn01621_c), EC 4.1.2.19
   L-Rhamnulose 1-phosphate ⇌ Glycerone-phosphate + L-Lactaldehyde  (cytosol)
   Genes: efc:EFAU004_00249

11. Protein-N(pai)-phosphohistidine:sugar N(pai)-phosphotransferase (rxn06224_c), EC 2.7.1.69
   D-Mannitol + Protein N-pros-phosphohistidine ⇌ 1-O-phosphonato-D-mannitol + Protein histidine  (cytosol)
   Genes: efc:EFAU004_02316 or efc:EFAU004_02317 or efc:EFAU004_02320 or efu:HMPREF0351_12315 or dat:HRM2_08670

12. Protein-N(pai)-phosphohistidine:sugar N(pai)-phosphotransferase (rxn06983_c), EC 2.7.1.69
   Sorbitol + Protein N-pros-phosphohistidine ⇌ D-mannitol-1-phosphate + Protein histidine  (cytosol)
   Genes: efc:EFAU004_01517 or efc:EFAU004_02332 or efc:EFAU004_01519 or efc:EFAU004_01520

13. D-sorbitol-6-phosphate:NAD 2-oxidoreductase (rxn15656_c), EC 1.1.1.140
   NAD + D-mannitol-1-phosphate ⇌ NADH + H+ + D-fructose-6-phosphate  (cytosol)
   Genes: efc:EFAU004_01523

14. beta-D-Fructan fructohydrolase (rxn15088_c), EC 3.2.1.80
   Levan + H2O ⇌ D-Fructose  (cytosol)
   Genes: marf:CJ739_2575 or lpap:LBPC_0342

15. Mannose-1-Phosphate Guanylyltransferase (rxn33633_c), EC 2.7.7.13
   D-Mannose1-phosphate + GTP → GDP-mannose + PPi  (cytosol)
   Genes: ful:C4N20_04100

16. L-Rhamnose ketol-isomerase (rxn15338_c), EC 5.3.1.14
   alpha-L-Rhamnose ⇌ L-Rhamnulose  (cytosol)
   Genes: efc:EFAU004_00248

17. ATP:L-rhamnulose 1-phosphotransferase (rxn02161_c), EC 2.7.1.5
   ATP + L-Rhamnulose ⇌ ADP + H+ + L-Rhamnulose 1-phosphate  (cytosol)
   Genes: efc:EFAU004_00247

Genes: efa:EF3139, ssb:SSUBM407_0391, eav:EH197_13630, efc:EFAU004_00679, efc:EFAU004_01498, lzh:D1B17_12095, efc:EFAU004_01944, efc:EFAU004_01833, efc:EFAU004_00744, efc:EFAU004_02706, bcl:ABC4073, efc:EFAU004_00680, ljo:LJ_0742, efc:EFAU004_01943, efc:EFAU004_00743, efc:EFAU004_00746, lalw:BTM29_03550, lpq:AF91_15385, efa:EF3138, efc:EFAU004_01832, lpk:LACPI_1487, efu:HMPREF0351_10703, efc:EFAU004_00745, efc:EFAU004_01830, eav:EH197_23470, efc:EFAU004_01495, bcir:C2I06_15495, efc:EFAU004_02704, efc:EFAU004_01942, efc:EFAU004_02315, efc:EFAU004_01951, vbs:EGM51_02245, efc:EFAU004_00700, eav:EH197_06310, efc:EFAU004_01952, efc:EFAU004_01658, efc:EFAU004_00699, efc:EFAU004_02323, efc:EFAU004_01523, efc:EFAU004_02316, efc:EFAU004_02317, efc:EFAU004_02320, efu:HMPREF0351_12315, dat:HRM2_08670, efc:EFAU004_01953, efc:EFAU004_01659, efc:EFAU004_02555, efu:HMPREF0351_10709, efc:EFAU004_01835, marf:CJ739_2575, lpap:LBPC_0342, efc:EFAU004_01517, efc:EFAU004_02332, efc:EFAU004_01519, efc:EFAU004_01520, efc:EFAU004_00695, efc:EFAU004_00358, efc:EFAU004_00701, ful:C4N20_04100, efc:EFAU004_01255, efn:DENG_00706, efc:EFAU004_00249, efc:EFAU004_00248, efc:EFAU004_00247